Nitrotoluene degradation in Helicobacter pylori SouthAfrica20
Subsystem of 1352356.3 (emmamglass/PATHGENN), a genome-scale metabolic model of Helicobacter pylori SouthAfrica20. It holds 3 reactions and 2 genes.
The model file names no subsystems; reactions are grouped by the subsystem or pathway that their identifiers have in BiGG, VMH, KEGG or MetaCyc, so a group may be only a fragment of its pathway.
Gene identifiers with a prefix, such as mrs:Murru_2698, appear to be sequence matches in KEGG and can belong to other species.

1. rxn07804, EC 1.-.-.-
   Trinitrotoluene + 2 NADPH + 2 H+ <-> 4-Hydroxylamino-2,6-dinitrotoluene + H2O + 2 NADP  (cytosol)
   Genes: mrs:Murru_2698 or hpq:hp2017_09382

2. rxn07807, EC 1.-.-.-
   2 NADH + 2 H+ + Trinitrotoluene <-> H2O + 2 NAD + 4-Hydroxylamino-2,6-dinitrotoluene  (cytosol)
   Genes: mrs:Murru_2698 or hpq:hp2017_09382

3. rxn07832, EC 1.-.-.-
   2 NADH + 2 H+ + Trinitrotoluene <-> 2-Hydroxylamino-4,6-dinitrotoluene + H2O + 2 NAD  (cytosol)
   Genes: mrs:Murru_2698 or hpq:hp2017_09382